m9-EX_glc__D_e10.0-EX_gly_e3.33Context_Model (extrevaro/e-merlin): Purine and Pyrimidine Biosynthesis
Organism: Escherichia coli str. K-12 substr. MG1655
24 reactions and 22 genes.
The model file names no subsystems; reactions are grouped by the subsystem or pathway that their identifiers have in BiGG, VMH, KEGG or MetaCyc, so a group may be only a fragment of its pathway.

reaction | equation | compartment | EC | gene rule | PMID
Phosphoribosylaminoimidazole carboxylase (mutase rxn) | 5-amino-1-(5-phospho-D-ribosyl)imidazole-4-carboxylate <-> 5-phosphoribosyl-5-carboxyaminoimidazole | cytosol | 5.4.99.18 | purE | -
Aspartate carbamoyltransferase | L-Aspartate + Carbamoyl phosphate -> N-Carbamoyl-L-aspartate + H+ + Phosphate | cytosol | 2.1.3.2 | pyrB or (pyrI and pyrB) | -
Dihydroorotase | (S)-Dihydroorotate + H2O <-> N-Carbamoyl-L-aspartate + H+ | cytosol | 3.5.2.3 | pyrC | -
CTP synthase (glutamine) | ATP C10H12N5O13P3 + L-Glutamine + H2O + UTP C9H11N2O15P3 -> ADP C10H12N5O10P2 + CTP C9H12N3O14P3 + L-Glutamate + 2 H+ + Phosphate | cytosol | 6.3.4.2 | pyrG | -
Dihydoorotic acid dehydrogenase (quinone8) | (S)-Dihydroorotate + Ubiquinone-8 -> Orotate C5H3N2O4 + Ubiquinol-8 | cytosol | - | pyrD | -
Orotate phosphoribosyltransferase | Orotidine 5'-phosphate + Diphosphate <-> Orotate C5H3N2O4 + 5-Phospho-alpha-D-ribose 1-diphosphate | cytosol | 2.4.2.10 | pyrE | -
Glutamine phosphoribosyldiphosphate amidotransferase | L-Glutamine + H2O + 5-Phospho-alpha-D-ribose 1-diphosphate -> L-Glutamate + Diphosphate + 5-Phospho-beta-D-ribosylamine | cytosol | 2.4.2.14 | purF | -
Phosphoribosylglycinamide synthase | ATP C10H12N5O13P3 + Glycine + 5-Phospho-beta-D-ribosylamine <-> ADP C10H12N5O10P2 + N1-(5-Phospho-D-ribosyl)glycinamide + H+ + Phosphate | cytosol | 6.3.4.13 | purD | -
Phosphoribosylglycinamide formyltransferase | 10-Formyltetrahydrofolate + N1-(5-Phospho-D-ribosyl)glycinamide <-> N2-Formyl-N1-(5-phospho-D-ribosyl)glycinamide + H+ + 5,6,7,8-Tetrahydrofolate | cytosol | 2.1.2.2 | purN | -
Phosphoribosylformylglycinamidine synthase | ATP C10H12N5O13P3 + N2-Formyl-N1-(5-phospho-D-ribosyl)glycinamide + L-Glutamine + H2O -> ADP C10H12N5O10P2 + 2-(Formamido)-N1-(5-phospho-D-ribosyl)acetamidine + L-Glutamate + H+ + Phosphate | cytosol | 6.3.5.3 | purL | -
Phosphoribosylaminoimidazole synthase | ATP C10H12N5O13P3 + 2-(Formamido)-N1-(5-phospho-D-ribosyl)acetamidine -> ADP C10H12N5O10P2 + 5-amino-1-(5-phospho-D-ribosyl)imidazole + 2 H+ + Phosphate | cytosol | 6.3.3.1 | purM | -
Phosphoribosylaminoimidazole carboxylase | 5-amino-1-(5-phospho-D-ribosyl)imidazole + ATP C10H12N5O13P3 + Bicarbonate -> 5-phosphoribosyl-5-carboxyaminoimidazole + ADP C10H12N5O10P2 + H+ + Phosphate | cytosol | 6.3.4.18 | purK | -
Phosphoribosylaminoimidazolecarboxamide formyltransferase | 10-Formyltetrahydrofolate + 5-Amino-1-(5-Phospho-D-ribosyl)imidazole-4-carboxamide <-> 5-Formamido-1-(5-phospho-D-ribosyl)imidazole-4-carboxamide + 5,6,7,8-Tetrahydrofolate | cytosol | 2.1.2.3 | purH | -
IMP cyclohydrolase | H2O + IMP C10H11N4O8P <-> 5-Formamido-1-(5-phospho-D-ribosyl)imidazole-4-carboxamide | cytosol | 2.1.2.3, 3.5.4.10 | purH | -
GAR transformylase-T | ATP C10H12N5O13P3 + Formate + N1-(5-Phospho-D-ribosyl)glycinamide -> ADP C10H12N5O10P2 + N2-Formyl-N1-(5-phospho-D-ribosyl)glycinamide + H+ + Phosphate | cytosol | 2.1.2, 2.1.2.- | purT | -
Orotidine-5'-phosphate decarboxylase | H+ + Orotidine 5'-phosphate -> CO2 + UMP C9H11N2O9P | cytosol | 4.1.1.23 | pyrF | -
Phosphoribosylaminoimidazolesuccinocarboxamide synthase | 5-amino-1-(5-phospho-D-ribosyl)imidazole-4-carboxylate + L-Aspartate + ATP C10H12N5O13P3 -> (S)-2-[5-Amino-1-(5-phospho-D-ribosyl)imidazole-4-carboxamido]succinate + ADP C10H12N5O10P2 + H+ + Phosphate | cytosol | 6.3.2.6 | purC | -
Adenylosuccinate lyase | (S)-2-[5-Amino-1-(5-phospho-D-ribosyl)imidazole-4-carboxamido]succinate <-> 5-Amino-1-(5-Phospho-D-ribosyl)imidazole-4-carboxamide + Fumarate | cytosol | 4.3.2.2 | purB | -
Adenylsuccinate lyase | N6-(1,2-Dicarboxyethyl)-AMP <-> AMP C10H12N5O7P + Fumarate | cytosol | 4.3.2.2 | purB | -
Fumarate dependent DHORD | (S)-Dihydroorotate + Fumarate -> Orotate C5H3N2O4 + Succinate | cytosol | 1.3.98.1 | - | -
Adenylosuccinate synthase | L-Aspartate + GTP C10H12N5O14P3 + IMP C10H11N4O8P -> N6-(1,2-Dicarboxyethyl)-AMP + GDP C10H12N5O11P2 + 2 H+ + Phosphate | cytosol | 6.3.4.4 | purA | -
GMP reductase | GMP C10H12N5O8P + 2 H+ + NADPH -> IMP C10H11N4O8P + NADP+ + Ammonium | cytosol | 1.7.1.7 | guaC | -
IMP dehydrogenase | H2O + IMP C10H11N4O8P + NAD+ -> H+ + NADH + Xanthosine 5'-phosphate | cytosol | 1.1.1.205 | guaB | -
GMP synthase | ATP C10H12N5O13P3 + L-Glutamine + H2O + Xanthosine 5'-phosphate -> AMP C10H12N5O7P + L-Glutamate + GMP C10H12N5O8P + 2 H+ + Diphosphate | cytosol | 6.3.5.2 | guaA | -

Genes: purH, purK, purE, purB, purA, pyrB, pyrI, pyrG, pyrD, pyrC, purF, purN, purT, guaC, guaA, guaB, pyrE, pyrF, purD, purM, purC, purL